Oxidative Phosphorylation in Pantoea dispersa
Subsystem of Pantoea.dispersa_18_model (LanCong07/maize), a genome-scale metabolic model of Pantoea dispersa. It holds 9 reactions and 3 genes.
The model file names no subsystems; reactions are grouped by the subsystem or pathway that their identifiers have in BiGG, VMH, KEGG or MetaCyc, so a group may be only a fragment of its pathway.

1. ATP synthase (four protons for one ATP) (periplasm), EC 3.6.3.14
   ADP [cytosol] + 4 H+ [periplasm] + Phosphate [cytosol] <-> ATP [cytosol] + H2O [cytosol] + 3 H+ [cytosol]

2. Calcium transport via ABC system, EC 3.6.3.8
   ATP [cytosol] + Calcium [extracellular space] + H2O [cytosol] -> ADP [cytosol] + Calcium [cytosol] + H+ [cytosol] + Phosphate [cytosol]

3. Cytochrome oxidase bo3 (ubiquinol-8: 4 protons) (periplasm)
   4 H+ [cytosol] + 0.5 O2 [cytosol] + Ubiquinol-8 [cytosol] -> H2O [cytosol] + 4 H+ [periplasm] + Ubiquinone-8 [cytosol]

4. Formate dehydrogenase (quinone-8) (periplasm)
   Formate [periplasm] + 2 H+ [cytosol] + Ubiquinone-8 [cytosol] -> CO2 [periplasm] + H+ [periplasm] + Ubiquinol-8 [cytosol]
   Genes: bin3_fa_17

5. Formate Dehydrogenase (menaquinone-8) (periplasm)
   Formate [periplasm] + 2 H+ [cytosol] + Menaquinone 8 [cytosol] -> CO2 [periplasm] + H+ [periplasm] + Menaquinol 8 [cytosol]
   Genes: bin3_fa_17

6. NADH dehydrogenase (ubiquinone-8 & 3 protons) (periplasm), EC 1.6.5.3
   4 H+ [cytosol] + NADH [cytosol] + Ubiquinone-8 [cytosol] -> 3 H+ [periplasm] + NAD+ [cytosol] + Ubiquinol-8 [cytosol]
   Genes: bin3_fa_21

7. NADH dehydrogenase (menaquinone-8 & 3 protons) (periplasm), EC 1.6.5.3
   4 H+ [cytosol] + Menaquinone 8 [cytosol] + NADH [cytosol] -> 3 H+ [periplasm] + Menaquinol 8 [cytosol] + NAD+ [cytosol]
   Genes: bin3_fa_21

8. NADH dehydrogenase (demethylmenaquinone-8 & 3 protons) (periplasm), EC 1.6.5.3
   2-Demethylmenaquinone 8 [cytosol] + 4 H+ [cytosol] + NADH [cytosol] -> 2-Demethylmenaquinol 8 [cytosol] + 3 H+ [periplasm] + NAD+ [cytosol]
   Genes: bin3_fa_21

9. Nitrite Reductase (NADH), EC 1.7.1.15, 1.7.1.4
   5 H+ + 3 NADH + Nitrite -> 2 H2O + 3 NAD+ + Ammonium  (cytosol)
   Genes: bin3_fa_8